Aminosugar metabolism in Streptococcus agalactiae FSL S3 014
Subsystem of AGORA2 Streptococcus agalactiae FSL S3 014, a genome-scale metabolic model of Streptococcus agalactiae FSL S3 014, version 2.01. It holds 18 reactions and 25 genes.

1. Hexosaminidase (AHEXASE3), EC 3.2.1.52
   N,N-diacetylchitobiose + H2O <=> 2 N-acetyl-D-glucosamine  (cytosol)
   Genes: SAG0039_RS118125

2. N-Acetylglucosamine Kinase (ACGAMK), EC 2.7.1.59
   N-acetyl-D-glucosamine + ATP => N-acetyl-D-glucosamine 6-phosphate(2-) + ADP + H+  (cytosol)

3. Phosphoacetylglucosamine Mutase (ACGAMPM), EC 5.4.2.3
   N-acetyl-D-glucosamine 6-phosphate(2-) <=> N-Acetyl-D-glucosamine 1-phosphate  (cytosol)
   Genes: WP_017644379.1 or SAG0039_RS112165

4. UDP-N-Acetylglucosamine Diphosphorylase (UAGDP), EC 2.7.7.23
   N-Acetyl-D-glucosamine 1-phosphate + H+ + UTP => Diphosphate + UDP-N-acetyl-alpha-D-glucosamine(2-)  (cytosol)
   Genes: 1154797.3.1052_5_4.peg

5. UDP-N-acetylglucosamine 2-epimerase (UAG2E), EC 5.1.3.14
   UDP-N-acetyl-alpha-D-glucosamine(2-) <=> UDP-N-acetyl-D-mannosamine  (cytosol)
   Genes: SAG0039_RS121715 or WP_000717635.1

6. beta-1,4-N-acetylmannosaminyltransferase (UACMAMAT), EC 2.4.1.187
   UDP-N-acetyl-D-mannosamine + Undecaprenyl diphospho N-acetyl-glucosamine <=> N-Acetyl-beta-D-mannosaminyl-1,4-N-acetyl-D- glucosaminyldiphosphoundecaprenol + H+ + UDP  (cytosol)

7. UDP-N-acetyl-D-glucosamine 2-epimerase (Hydrolysis) (UAG2EMA), EC 3.2.1.183, 5.1.3.14, 5.1.3.7
   H2O + UDP-N-acetyl-alpha-D-glucosamine(2-) <=> N-acetyl-D-mannosamine + H+ + UDP  (cytosol)
   Genes: SAG0039_RS121715 or WP_000717635.1

8. N-acetylneuraminate synthase (ACNAMS), EC 2.5.1.56, 4.1.3.19
   N-acetyl-D-mannosamine + H2O + Phosphoenolpyruvate => N-acetylneuraminate + phosphate  (cytosol)
   Genes: WP_000262516.1 or SAG0039_RS121720

9. N-Acetylneuraminate lyase (ACNML), EC 4.1.3.3
   N-acetylneuraminate => N-acetyl-D-mannosamine + Pyruvate  (cytosol)
   Genes: (WP_000654092.1 or SAG0039_RS120640) or (WP_000654092.1 or SAG0039_RS120640)

10. N-Acetyl-D-Mannosamine Kinase (AMANK), EC 2.7.1.60
   N-acetyl-D-mannosamine + ATP => N-acetyl-D-mannosamine 6-phosphate(2-) + ADP + H+  (cytosol)
   Genes: SAG0039_RS120635

11. N-acetylmannosamine 6-phosphate epimerase (AMANAPEr), EC 5.1.3.9
   N-acetyl-D-mannosamine 6-phosphate(2-) <=> N-acetyl-D-glucosamine 6-phosphate(2-)  (cytosol)
   Genes: SAG0039_RS120670 or QOR44_RS00335 [WP_001120327.1]

12. N-Acetylglucosamine-6-Phosphate Deacetylase (AGDC), EC 3.5.1.25
   N-acetyl-D-glucosamine 6-phosphate(2-) + H2O => Acetate + D-Glucosamine 6-phosphate  (cytosol)
   Genes: SAG0039_RS114385 or nagA [WP_000170470.1]

13. Glucosamine-6-Phosphate Deaminase (G6PDA), EC 3.5.99.6
   D-Glucosamine 6-phosphate + H2O => D-Fructose 6-phosphate + Ammonium  (cytosol)
   Genes: SAG0039_RS117675 or WP_001263956.1

14. Glutamine-Fructose-6-Phosphate Transaminase (GF6PTA), EC 2.6.1.16
   D-Fructose 6-phosphate + L-glutamine => D-Glucosamine 6-phosphate + L-glutamate  (cytosol)
   Genes: 1154797.3.1666.peg

15. CMP Sialic Acid Synthase (CMPSAS), EC 2.7.7.43
   N-acetylneuraminate + CTP => CMP-N-acetyl-beta-neuraminate(2-) + Diphosphate  (cytosol)
   Genes: SAG0039_RS121705

16. UDP-N-Acetylglucosamine 4-Epimerase (UAG4E), EC 5.1.3.7
   UDP-N-acetyl-alpha-D-glucosamine(2-) <=> UDP-N-acetyl-D-galactosamine(2-)  (cytosol)
   Genes: SAG0039_RS119395 or SAG0039_RS116175

17. UDP-N-acetylglucosamine 1-carboxyvinyltransferase (EC 2.5.1.7) (UAGCVT_r)
   Phosphoenolpyruvate + UDP-N-acetyl-alpha-D-glucosamine(2-) <=> phosphate + UDP-N-acetyl-3-O-(1-carboxyvinyl)-D-glucosamine  (cytosol)
   Genes: SAG0039_RS114110 or murA [WP_000357877.1] or SAG0039_RS114310 or WP_001226242.1

18. UDPglucosamine 4-epimerase (G4E)
   UDP-glucosamine <=> UDP-galactosamine  (cytosol)
   Genes: SAG0039_RS119395 or SAG0039_RS116175

Genes: WP_017644379.1, SAG0039_RS112165, WP_000262516.1, SAG0039_RS121720, WP_000654092.1, SAG0039_RS120640, SAG0039_RS114385, nagA, SAG0039_RS118125, SAG0039_RS120670, QOR44_RS00335, SAG0039_RS120635, SAG0039_RS121705, SAG0039_RS119395, SAG0039_RS116175, SAG0039_RS117675, WP_001263956.1, 1154797.3.1666.peg, SAG0039_RS121715, WP_000717635.1, SAG0039_RS114110, murA, SAG0039_RS114310, WP_001226242.1, 1154797.3.1052_5_4.peg